Path2Models BMID000000140663: Carotenoid biosynthesis
Organism: Mycobacterium tuberculosis H37Rv
3 reactions and 1 gene.
The model assigns no subsystems; reactions are grouped by the KEGG pathway of their KEGG reaction, so a group may be only a fragment of its pathway. Arrows are two-way because the pipeline did not curate directions.

reaction | equation | compartment | EC | gene rule | PMID
Geranylgeranyl-diphosphate:geranylgeranyl-diphosphate geranylgeranyltransferase | 2 Geranylgeranyl diphosphate <-> diphosphate(3-) + (1R,2R,3R)-prephytoene diphosphate | intracellular | 2.5.1.32, 2.5.1.99 | phyA | -
prephytoene diphosphate:geranylgeranyl-diphosphate geranylgeranyltransferase | diphosphate(3-) + 15-cis-phytoene <-> (1R,2R,3R)-prephytoene diphosphate | intracellular | 2.5.1.32 | phyA | -
prephytoene diphosphate:geranylgeranyl-diphosphate geranylgeranyltransferase | diphosphate(3-) + all-trans-phytoene <-> (1R,2R,3R)-prephytoene diphosphate | intracellular | 2.5.1.32, 2.5.1.99 | phyA | -